Pathway: Naphthalene degradation - Xanthomonas citri pv. citri MN11
KEGG pathway xcr00626
Organism: Xanthomonas citri pv. citri MN11 (Prokaryotes > Bacteria > other Gammaproteobacteria > Xanthomonas)
Projected from a reference pathway through KEGG orthologs, so not all of it need apply to this organism.
Class: Metabolism > Xenobiotics biodegradation and metabolism

Reactions:
  1-Hydroxymethylnaphthalene => 1-Naphthaldehyde. 1-Hydroxymethylnaphthalene + NAD+ <=> 1-Naphthaldehyde + NADH + H+ (R06917, EC 1.1.1.1). Catalysed by alcohol dehydrogenase: J163_02991; S-(hydroxymethyl)glutathione dehydrogenase / alcohol dehydrogenase: J163_00853, J163_00769.
  (2-Naphthyl)methanol => 2-Naphthaldehyde. (2-Naphthyl)methanol + NAD+ <=> 2-Naphthaldehyde + NADH + H+ (R06927, EC 1.1.1.1). Catalysed by alcohol dehydrogenase: J163_02991; S-(hydroxymethyl)glutathione dehydrogenase / alcohol dehydrogenase: J163_00853, J163_00769.
